# Sulfur metabolism - Pseudomonas simiae PICF7
KEGG pathway pff00920
Organism: Pseudomonas simiae PICF7 (Prokaryotes > Bacteria > other Gammaproteobacteria > Pseudomonas)
The steps and any description are KEGG's general ones. This genome's genes are matched to them by orthology.
Only part of this genome's gene assignments is listed here.
Class: Metabolism > Energy metabolism

[Cysteine biosynthesis, serine => cysteine (module M00021, complete in this genome)]
1) L-Serine => O-Acetyl-L-serine. L-Serine + Acetyl-CoA <=> O-Acetyl-L-serine + CoA (R00586, EC 2.3.1.30). Catalysed by serine O-acetyltransferase: PFLUOLIPICF707095, PFLUOLIPICF713255, PFLUOLIPICF715505.
2) O-Acetyl-L-serine + Hydrogen sulfide => L-Cysteine. O-Acetyl-L-serine + Hydrogen sulfide <=> L-Cysteine + Acetate (R00897, EC 2.5.1.47). Catalysed by cysteine synthase: PFLUOLIPICF700695, PFLUOLIPICF701640.

[Assimilatory sulfate reduction, sulfate => H2S (module M00176, complete in this genome)]
1) Sulfate <=> Adenylyl sulfate. ATP + Sulfate <=> Diphosphate + Adenylyl sulfate (R00529, EC 2.7.7.4). Catalysed by bifunctional enzyme CysN/CysC: PFLUOLIPICF704515; sulfate adenylyltransferase subunit 2: PFLUOLIPICF704520.
2) Adenylyl sulfate => 3'-Phosphoadenylyl sulfate. ATP + Adenylyl sulfate <=> ADP + 3'-Phosphoadenylyl sulfate (R00509, EC 2.7.1.25). Catalysed by adenylylsulfate kinase: PFLUOLIPICF727130; bifunctional enzyme CysN/CysC: PFLUOLIPICF704515.
3) 3'-Phosphoadenylyl sulfate => Sulfite. Reaction R02021.
4) Sulfite <=> Hydrogen sulfide. Reaction R00858 or R00859.

[Dimethylsulfoniopropionate (DMSP) degradation, demethylation pathway, DMSP => methanethiol (module M00990, partly present)]
1) S,S-Dimethyl-beta-propiothetin => 3-(Methylthio)propanoate. Reaction R10333.
2) 3-(Methylthio)propanoate => 3-(Methylthio)propanoyl-CoA. Reaction R10820.
3) 3-(Methylthio)propanoyl-CoA => 3-(Methylthio)acryloyl-CoA. 3-(Methylthio)propanoyl-CoA + Acceptor <=> 3-(Methylthio)acryloyl-CoA + Reduced acceptor (R11130, EC 1.3.99.41). Catalysed by 3-(methylsulfanyl)propanoyl-CoA dehydrogenase: PFLUOLIPICF710810, PFLUOLIPICF710820.
4) 3-(Methylthio)acryloyl-CoA => Methanethiol + Acetaldehyde. 3-(Methylthio)acryloyl-CoA + 2 H2O <=> Acetaldehyde + Methanethiol + CoA + CO2 (R10936, EC 4.2.1.155). Catalysed by (methylthio)acryloyl-CoA hydratase: PFLUOLIPICF725950.

[Further reactions]
  Methanethiol => Dimethyl sulfide. S-Adenosyl-L-methionine + Methanethiol <=> S-Adenosyl-L-homocysteine + Dimethyl sulfide (R11546, EC 2.1.1.334). Catalysed by methanethiol S-methyltransferase: PFLUOLIPICF721090.
  Thiosulfate => Sulfite. Thiosulfate + Cyanide ion <=> Sulfite + Thiocyanate (R01931, EC 2.8.1.1). Catalysed by thiosulfate sulfurtransferase: glpE (PFLUOLIPICF710965).
  L-Homoserine => O-Succinyl-L-homoserine. Succinyl-CoA + L-Homoserine <=> CoA + O-Succinyl-L-homoserine (R01777, EC 2.3.1.46). Catalysed by homoserine O-acetyltransferase/O-succinyltransferase: metX (PFLUOLIPICF710045).
  Taurine => Sulfite. Taurine + 2-Oxoglutarate + Oxygen <=> Sulfite + Aminoacetaldehyde + Succinate + CO2 (R05320, EC 1.14.11.17). Catalysed by taurine dioxygenase: tauD (PFLUOLIPICF707075).

[Other genes on the map]
  cysW (PFLUOLIPICF707265): sulfate/thiosulfate transport system permease protein [K02047]
  tauB (PFLUOLIPICF707065): taurine transport system ATP-binding protein [K10831; EC 7.6.2.7]
  tauA (PFLUOLIPICF707060): taurine ABC transporter substrate-binding protein [K15551]
  tauA (PFLUOLIPICF709595): taurine ABC transporter substrate-binding protein [K15551]
  PFLUOLIPICF720445: ABC transporter substrate-binding protein [K15553]
  PFLUOLIPICF707585: ABC transporter permease [K15554]

[Modules complete in this genome]
  Cysteine biosynthesis, serine => cysteine (M00021)
  Assimilatory sulfate reduction, sulfate => H2S (M00176)
